Cysteine Metabolism in Acidaminococcus intestini RyC MR95
Subsystem of EMBL GEMs Acidaminococcus intestini RyC MR95, a genome-scale metabolic model of Acidaminococcus intestini RyC MR95. It holds 8 reactions and 5 genes.
The model file names no subsystems; reactions are grouped by the subsystem or pathway that their identifiers have in BiGG, VMH, KEGG or MetaCyc, so a group may be only a fragment of its pathway.

1. Alanyl aminopeptidase (cys-gly), EC 3.4.13.18
   Cys-Gly + H2O => L-Cysteine + Glycine  (cytosol)
   Genes: NQ562_RS00330 [WP_009015738_1] or pepD [WP_009016242_1]

2. Cysteine Desulfhydrase, EC 4.4.1.8
   L-Cysteine + H2O => Hydrogen sulfide + Ammonium + Pyruvate  (cytosol)
   Genes: NQ562_RS09345 [WP_009014971_1]

3. Cysteine synthase, EC 2.5.1.65
   O-Acetyl-L-serine + Hydrogen sulfide => Acetate + L-Cysteine + H+  (cytosol)
   Genes: WP_014129165.1

4. Cysteine desulfurase
   L-Cysteine => L-Alanine + Sulfur  (cytosol)
   Genes: NQ562_RS00330 [WP_009015738_1]

5. Sulfate adenyltransferase, EC 2.7.7.4
   ATP + GTP + H2O + Sulfate => Adenosine 5'-phosphosulfate + GDP + Phosphate + Diphosphate  (cytosol)
   Genes: tuf [WP_014129083_1]

6. Serine O-acetyltransferase, EC 2.3.1.30
   Acetyl-CoA + L-Serine <=> O-Acetyl-L-serine + CoA  (cytosol)

7. O-acetyl-L-serine sulfhydrylase, EC 2.5.1.47
   O-Acetyl-L-serine + Thiosulfate => Acetate + S-Sulfo-L-cysteine  (cytosol)
   Genes: NQ562_RS09345 [WP_009014971_1]

8. Sulfite reductase  NADPH2, EC 1.8.1.2
   5 H+ + 3 NADPH + Sulfite => 3 H2O + Hydrogen sulfide + 3 NADP+  (cytosol)